A KEGG organism pathway
Organism: Flagellimonas sp. MMG031 (Prokaryotes > Bacteria > Bacteroidota > Flagellimonas)
The steps and any description are KEGG's general ones. This genome's genes are matched to them by orthology.
Only part of this genome's gene assignments is listed here.

## Reactions
  3-Dehydroquinate <=> 3-Dehydroshikimate. 3-Dehydroquinate <=> 3-Dehydroshikimate + H2O (R03084, EC 4.2.1.10). Catalysed by 3-dehydroquinate dehydratase II: aroQ (ABNE31_08055).
  Shikimate 3-phosphate <=> 5-O-(1-Carboxyvinyl)-3-phosphoshikimate. Phosphoenolpyruvate + Shikimate 3-phosphate <=> Orthophosphate + 5-O-(1-Carboxyvinyl)-3-phosphoshikimate (R03460, EC 2.5.1.19). Catalysed by 3-phosphoshikimate 1-carboxyvinyltransferase: aroA (ABNE31_06290).
  5-O-(1-Carboxyvinyl)-3-phosphoshikimate => Chorismate. 5-O-(1-Carboxyvinyl)-3-phosphoshikimate <=> Chorismate + Orthophosphate (R01714, EC 4.2.3.5). Catalysed by chorismate synthase: aroC (ABNE31_11720).
  1-(2-Carboxyphenylamino)-1-deoxy-D-ribulose 5-phosphate <=> Indoleglycerol phosphate. 1-(2-Carboxyphenylamino)-1-deoxy-D-ribulose 5-phosphate <=> Indoleglycerol phosphate + CO2 + H2O (R03508, EC 4.1.1.48). Catalysed by indole-3-glycerol phosphate synthase: trpC (ABNE31_07055).
  Indoleglycerol phosphate <=> L-Tryptophan. L-Serine + Indoleglycerol phosphate <=> L-Tryptophan + D-Glyceraldehyde 3-phosphate + H2O (R02722, EC 4.2.1.20). Catalysed by tryptophan synthase alpha chain: trpA (ABNE31_07040).
  Indoleglycerol phosphate <=> Indole. Indoleglycerol phosphate <=> Indole + D-Glyceraldehyde 3-phosphate (R02340, EC 4.2.1.20). Catalysed by tryptophan synthase alpha chain: trpA.
  Indole => L-Tryptophan. L-Serine + Indole <=> L-Tryptophan + H2O (R00674, EC 4.2.1.20). Catalysed by tryptophan synthase alpha chain: trpA.

This pathway is Phenylalanine, tyrosine and tryptophan biosynthesis - Flagellimonas sp. MMG031.
KEGG pathway fld00400
Class: Metabolism > Amino acid metabolism

## Modules complete in this genome
  Tryptophan biosynthesis, chorismate => tryptophan (M00023)
